AGORA2 Haemophilus influenzae RdAW: Pentose phosphate pathway
Organism: Haemophilus influenzae RdAW
16 reactions and 13 genes.
Reactions are grouped by the subsystem they have in other AGORA2 strains.

reaction | equation | compartment | EC | gene rule | PMID
DRBK: Deoxyribokinase | ATP + 2-deoxy-D-ribose => 2-deoxy-D-ribose 5-phosphate(2-) + ADP + proton | cytoplasm | 2.7.1.15 | HICG_RS05590 | -
DRPAr: 2-Deoxy-D-ribose-5-phosphate acetaldehyde-lyase | 2-deoxy-D-ribose 5-phosphate(2-) <=> Acetaldehyde + Glyceraldehyde 3-phosphate | cytoplasm | 4.1.2.4 | HICG_RS06710 | -
EDA_R: 2-dehydro-3-deoxy-D-gluconate-6-phosphate | 2-Dehydro-3-deoxy-D-gluconate 6-phosphate <=> Glyceraldehyde 3-phosphate + Pyruvate | cytoplasm | 4.1.2.14 | 656912.3.850_1.peg | -
TALA: Transaldolase | Glyceraldehyde 3-phosphate + Sedoheptulose 7-phosphate <=> D-Erythrose 4-phosphate + D-Fructose 6-phosphate | cytoplasm | 2.2.1.2 | 656912.3.407_41.peg | -
FBA3: Sedoheptulose 1,7-bisphosphate D-glyceraldehyde-3-phosphate-lyase | Sedoheptulose 1,7-bisphosphate <=> Dihydroxyacetone phosphate + D-Erythrose 4-phosphate | cytoplasm | 4.1.2.13 | HICG_RS02925 | -
TKT2: Transketolase | D-Erythrose 4-phosphate + D-xylulose 5-phosphate(2-) <=> D-Fructose 6-phosphate + Glyceraldehyde 3-phosphate | cytoplasm | 2.2.1.1 | 656912.3.305_42.peg | -
TKT1: Transketolase | alpha-D-Ribose 5-phosphate + D-xylulose 5-phosphate(2-) <=> Glyceraldehyde 3-phosphate + Sedoheptulose 7-phosphate | cytoplasm | 2.2.1.1 | 656912.3.305_42.peg | -
PFK_3: ATPSedoheptulose 7-phosphate 1-phosphotransferase | ATP + Sedoheptulose 7-phosphate => ADP + proton + Sedoheptulose 1,7-bisphosphate | cytoplasm | 2.7.1.11 | HICG_RS07330 | -
G6PDH2: glucose 6-phosphate dehydrogenase | D-Glucose 6-phosphate + Nicotinamide adenine dinucleotide phosphate => 6-phospho-D-glucono-1,5-lactone + proton + Nicotinamide adenine dinucleotide phosphate - reduced | cytoplasm | - | HICG_RS02760 | -
PGL: 6-Phosphogluconolactonase | 6-phospho-D-glucono-1,5-lactone + Water => 6-Phospho-D-gluconate + proton | cytoplasm | 3.1.1.31 | 656912.3.1217_31.peg | -
GND: Phosphogluconate Dehydrogenase | 6-Phospho-D-gluconate + Nicotinamide adenine dinucleotide phosphate => Carbon dioxide + Nicotinamide adenine dinucleotide phosphate - reduced + D-ribulose 5-phosphate(2-) | cytoplasm | 1.1.1.351, 1.1.1.44 | 656912.3.1214_18.peg | -
RPE: Ribulose 5-Phosphate 3-Epimerase | D-ribulose 5-phosphate(2-) <=> D-xylulose 5-phosphate(2-) | cytoplasm | 5.1.3.1 | HICG_RS02720 | -
RBK: Ribokinase | ATP + D-ribose => ADP + proton + alpha-D-Ribose 5-phosphate | cytoplasm | 2.7.1.15 | HICG_RS05590 | -
PRPPS: Phosphoribosylpyrophosphate Synthetase | ATP + alpha-D-Ribose 5-phosphate <=> AMP + proton + 5-Phospho-alpha-D-ribose 1-diphosphate | cytoplasm | 2.7.6.1 | HICG_RS05840 | -
RBK_D: D-Ribulokinase | ATP + D-ribulose => ADP + proton + D-ribulose 5-phosphate(2-) | cytoplasm | 2.7.1.47 | - | -
XYLK: Xylulokinase | ATP + D-xylulose => ADP + proton + D-xylulose 5-phosphate(2-) | cytoplasm | 2.7.1.17 | HICG_RS06725 | -

Genes: HICG_RS05590, HICG_RS06710, 656912.3.850_1.peg, HICG_RS02925, HICG_RS02760, 656912.3.1214_18.peg, HICG_RS07330, 656912.3.1217_31.peg, HICG_RS05840, HICG_RS02720, 656912.3.407_41.peg, 656912.3.305_42.peg, HICG_RS06725